# Peroxisome - Acinetobacter sp. 2019-01-05
KEGG pathway aczq04146
Organism: Acinetobacter sp. 2019-01-05 (Prokaryotes > Bacteria > other Gammaproteobacteria > Acinetobacter)
Genes are placed on KEGG's reference pathway by orthology. The organism may not use every step.
Only part of this genome's gene assignments is listed here.
Class: Cellular Processes > Transport and catabolism

## Genes
  nudC (SC192_13160): NAD+ diphosphatase [K03426; EC 3.6.1.22]
  sodC (SC192_01770): superoxide dismutase, Cu-Zn family [K04565; EC 1.15.1.1]
